# Cardiolipin Biosynthesis CL(13:0/15:0/15:0/i-15:0) (SMP0666572)

Organism: Rattus norvegicus
Category: Metabolite Pathway / Metabolic
Propagated by homology from SMP0225885

## Summary
Cardiolipin (CL) is an important component of the inner mitochondrial membrane where it constitutes about 20% of the total lipid composition. It is essential for the optimal function of numerous enzymes that are involved in mitochondrial energy metabolism (Wikipedia). Cardiolipin biosynthesis occurs mainly in the mitochondria, but there also exists an alternative synthesis route for CDP-diacylglycerol that takes place in the endoplasmic reticulum. This second route may supplement this pathway. All membrane-localized enzymes are coloured dark green in the image. First, dihydroxyacetone phosphate (or glycerone phosphate) from glycolysis is used by the cytosolic enzyme glycerol-3-phosphate dehydrogenase [NAD(+)] to synthesize sn-glycerol 3-phosphate. Second, the mitochondrial outer membrane enzyme glycerol-3-phosphate acyltransferase esterifies an acyl-group to the sn-1 position of sn-glycerol 3-phosphate to form 1-acyl-sn-glycerol 3-phosphate (lysophosphatidic acid or LPA). Third, the enzyme 1-acyl-sn-glycerol-3-phosphate acyltransferase converts LPA into phosphatidic acid (PA or 1,2-diacyl-sn-glycerol 3-phosphate) by esterifying an acyl-group to the sn-2 position of the glycerol backbone. PA is then transferred to the inner mitochondrial membrane to continue cardiolipin synthesis. Fourth, magnesium-dependent phosphatidate cytidylyltransferase catalyzes the conversion of PA into CDP-diacylglycerol. Fifth, CDP-diacylglycerol--glycerol-3-phosphate 3-phosphatidyltransferase synthesizes phosphatidylglycerophosphate (PGP). Sixth, phosphatidylglycerophosphatase and protein-tyrosine phosphatase dephosphorylates PGP to form phosphatidylglycerol (PG). Last, cardiolipin synthase catalyzes the synthesis of cardiolipin by transferring a phosphatidyl group from a second CDP-diacylglycerol to PG. It requires a divalent metal cation cofactor.

## References
PMID 15057822, PMID 22673903, PMID 15489334, PMID 15632090